AGORA2 Salmonella enterica subsp enterica serovar Agona str 45 E 09: Geraniol degradation
Organism: Salmonella enterica subsp enterica serovar Agona str 45 E 09
4 reactions and 9 genes.

1. geranyl-diphosphate diphosphate-lyase [(3R)-linalool-forming] (GDPDPL)
   Geranyl diphosphate + Water <=> (3R)-Linalool + Diphosphate  (cytosol)
   Genes: SA45_RS14990 or WP_000424187.1

2. geranial:NAD+ oxidoreductase (GRNLOR)
   Water + Nicotinamide adenine dinucleotide + trans-Citral <=> Geranic acid + 2 proton + Nicotinamide adenine dinucleotide - reduced  (cytosol)
   Genes: WP_000799940.1 or WP_001289141.1 or SA45_RS09695

3. 3-hydroxy-5-methylhex-4-enoyl-CoA:NAD+ oxidoreductase (HMHOR)
   3-Hydroxy-5-methylhex-4-enoyl-CoA + Nicotinamide adenine dinucleotide <=> 5-Methyl-3-oxo-4-hexenoyl-CoA + proton + Nicotinamide adenine dinucleotide - reduced  (cytosol)
   Genes: SA45_RS23565 or SA45_RS22070

4. 3-hydroxy-3-(4-methylpent-3-en-1-yl)glutaryl-CoA acetate-lyase (HMPGCOAAL)
   3-Hydroxy-3-(4-methylpent-3-en-1-yl)glutaryl-CoA <=> 7-Methyl-3-oxo-6-octenoyl-CoA + Acetate  (cytosol)
   Genes: WP_001029668.1 or SA45_RS23960

Genes: SA45_RS14990, WP_000424187.1, WP_000799940.1, WP_001289141.1, SA45_RS09695, SA45_RS23565, SA45_RS22070, WP_001029668.1, SA45_RS23960